B_fragilis_HM_710 (behzadk/ParaGEM): Fatty acid activation
Organism: an organism or community that the file does not name
3 reactions and 2 genes.
The model file names no subsystems; reactions are grouped by the subsystem or pathway that their identifiers have in BiGG, VMH, KEGG or MetaCyc, so a group may be only a fragment of its pathway.

1. Fatty acid  CoA ligase  hexadecanoate, EC 6.2.1.3
   ATP + CoA + Hexadecanoate (n-C16:0) -> AMP + Palmitoyl-CoA (n-C16:0CoA) + Diphosphate  (cytosol)
   Genes: EIY90149_1 or EIY99965_1

2. Fatty acid  CoA ligase  hexadecenoate
   ATP + CoA + Hexadecenoate (n-C16:1) -> AMP + Hexadecenoyl-CoA (n-C16:1CoA) + Diphosphate  (cytosol)
   Genes: EIY90149_1

3. Fatty acid  CoA ligase  octadecenoate
   ATP + CoA + Octadecenoate (n-C18:1) -> AMP + Octadecenoyl-CoA (n-C18:1CoA) + Diphosphate  (cytosol)
   Genes: EIY90149_1